Cell Envelope Biosynthesis in Pseudomonas mendocina ymp
Subsystem of EMBL GEMs Pseudomonas mendocina ymp, a genome-scale metabolic model of Pseudomonas mendocina ymp. It holds 128 reactions and 52 genes.
The model file names no subsystems; reactions are grouped by the subsystem or pathway that their identifiers have in BiGG, VMH, KEGG or MetaCyc, so a group may be only a fragment of its pathway.

1. 3-oxoacyl-[acyl-carrier-protein] reductase (n-C4:0) (3OAR40), EC 1.1.1.100
   Acetoacetyl-ACP + H+ + NADPH <-> (3R)-3-Hydroxyacyl-[acyl-carrier protein] + NADP+  (cytosol)
   Genes: WP_003240420.1 or WP_003245179.1 or WP_011920918.1 or WP_012018601.1 or WP_012018650.1

2. 3-hydroxyacyl-[acyl-carrier-protein] dehydratase (n-C4:0) (3HAD40), EC 4.2.1.58
   (3R)-3-Hydroxyacyl-[acyl-carrier protein] -> But-2-enoyl-[acyl-carrier protein] + H2O  (cytosol)
   Genes: WP_003244215.1 or WP_012018767.1

3. Enoyl-[acyl-carrier-protein] reductase (NADH) (n-C4:0) (EAR40x), EC 2.3.1.-
   But-2-enoyl-[acyl-carrier protein] + H+ + NADH -> Butyryl-ACP (n-C4:0ACP) + NAD+  (cytosol)
   Genes: WP_003239956.1 or WP_041772793.1

4. 3-oxoacyl-[acyl-carrier-protein] synthase (n-C6:0) (3OAS60), EC 2.3.1.86
   Butyryl-ACP (n-C4:0ACP) + H+ + Malonyl-[acyl-carrier protein] -> 3-Oxohexanoyl-[acyl-carrier protein] + Acyl carrier protein + CO2  (cytosol)
   Genes: WP_012018160.1 or WP_012018768.1 or WP_041773055.1

5. 3-oxoacyl-[acyl-carrier-protein] reductase (n-C6:0) (3OAR60), EC 2.3.1.86
   3-Oxohexanoyl-[acyl-carrier protein] + H+ + NADPH <-> (R)-3-Hydroxyhexanoyl-[acyl-carrier protein] + NADP+  (cytosol)
   Genes: WP_003240420.1 or WP_003245179.1 or WP_011920918.1 or WP_012018601.1 or WP_012018650.1

6. 3-hydroxyacyl-[acyl-carrier-protein] dehydratase (n-C6:0) (3HAD60), EC 4.2.1.59
   (R)-3-Hydroxyhexanoyl-[acyl-carrier protein] -> H2O + Trans-Hex-2-enoyl-[acyl-carrier protein]  (cytosol)
   Genes: WP_003244215.1 or WP_012018767.1

7. Enoyl-[acyl-carrier-protein] reductase (NADH) (n-C6:0) (EAR60x), EC 2.3.1.-
   H+ + NADH + Trans-Hex-2-enoyl-[acyl-carrier protein] -> Hexanoyl-ACP (n-C6:0ACP) + NAD+  (cytosol)
   Genes: WP_003239956.1 or WP_041772793.1

8. 3-oxoacyl-[acyl-carrier-protein] synthase (n-C8:0) (3OAS80), EC 2.3.1.86
   H+ + Hexanoyl-ACP (n-C6:0ACP) + Malonyl-[acyl-carrier protein] -> 3-Oxooctanoyl-[acyl-carrier protein] + Acyl carrier protein + CO2  (cytosol)
   Genes: WP_012018160.1 or WP_012018768.1 or WP_041773055.1

9. 3-oxoacyl-[acyl-carrier-protein] reductase (n-C8:0) (3OAR80), EC 2.3.1.86
   3-Oxooctanoyl-[acyl-carrier protein] + H+ + NADPH <-> (R)-3-Hydroxyoctanoyl-[acyl-carrier protein] + NADP+  (cytosol)
   Genes: WP_003240420.1 or WP_003245179.1 or WP_011920918.1 or WP_012018601.1 or WP_012018650.1

10. 3-hydroxyacyl-[acyl-carrier-protein] dehydratase (n-C8:0) (3HAD80), EC 4.2.1.59
   (R)-3-Hydroxyoctanoyl-[acyl-carrier protein] -> H2O + Trans-Oct-2-enoyl-[acyl-carrier protein]  (cytosol)
   Genes: WP_003244215.1 or WP_012018767.1

11. Enoyl-[acyl-carrier-protein] reductase (NADH) (n-C8:0) (EAR80x), EC 2.3.1.-
   H+ + NADH + Trans-Oct-2-enoyl-[acyl-carrier protein] -> NAD+ + Octanoyl-ACP (n-C8:0ACP)  (cytosol)
   Genes: WP_003239956.1 or WP_041772793.1

12. 3-oxoacyl-[acyl-carrier-protein] synthase (n-C10:0) (3OAS100), EC 2.3.1.86
   H+ + Malonyl-[acyl-carrier protein] + Octanoyl-ACP (n-C8:0ACP) -> 3-Oxodecanoyl-[acyl-carrier protein] + Acyl carrier protein + CO2  (cytosol)
   Genes: WP_012018160.1 or WP_012018768.1 or WP_041773055.1

13. 3-oxoacyl-[acyl-carrier-protein] reductase (n-C10:0) (3OAR100), EC 2.3.1.86
   3-Oxodecanoyl-[acyl-carrier protein] + H+ + NADPH <-> (R)-3-Hydroxydecanoyl-[acyl-carrier protein] + NADP+  (cytosol)
   Genes: WP_003240420.1 or WP_003245179.1 or WP_011920918.1 or WP_012018601.1 or WP_012018650.1

14. 3-hydroxyacyl-[acyl-carrier-protein] dehydratase (n-C10:0) (3HAD100), EC 4.2.1.59
   (R)-3-Hydroxydecanoyl-[acyl-carrier protein] -> H2O + Trans-Dec-2-enoyl-[acyl-carrier protein]  (cytosol)
   Genes: WP_003244215.1 or WP_012018767.1

15. Enoyl-[acyl-carrier-protein] reductase (NADH) (n-C10:0) (EAR100x), EC 2.3.1.-
   H+ + NADH + Trans-Dec-2-enoyl-[acyl-carrier protein] -> Decanoyl-ACP (n-C10:0ACP) + NAD+  (cytosol)
   Genes: WP_003239956.1 or WP_041772793.1

16. 3-oxoacyl-[acyl-carrier-protein] synthase (n-C12:0) (3OAS120), EC 2.3.1.86
   Decanoyl-ACP (n-C10:0ACP) + H+ + Malonyl-[acyl-carrier protein] -> 3-Oxododecanoyl-[acyl-carrier protein] + Acyl carrier protein + CO2  (cytosol)
   Genes: WP_012018160.1 or WP_012018768.1 or WP_041773055.1

17. 3-oxoacyl-[acyl-carrier-protein] reductase (n-C12:0) (3OAR120), EC 2.3.1.86
   3-Oxododecanoyl-[acyl-carrier protein] + H+ + NADPH <-> (R)-3-Hydroxydodecanoyl-[acyl-carrier protein] + NADP+  (cytosol)
   Genes: WP_003240420.1 or WP_003245179.1 or WP_011920918.1 or WP_012018601.1 or WP_012018650.1

18. 3-hydroxyacyl-[acyl-carrier-protein] dehydratase (n-C12:0) (3HAD120), EC 4.2.1.59
   (R)-3-Hydroxydodecanoyl-[acyl-carrier protein] -> H2O + Trans-Dodec-2-enoyl-[acyl-carrier protein]  (cytosol)
   Genes: WP_003244215.1 or WP_012018767.1

19. Enoyl-[acyl-carrier-protein] reductase (NADH) (n-C12:0) (EAR120x), EC 2.3.1.-
   H+ + NADH + Trans-Dodec-2-enoyl-[acyl-carrier protein] -> Dodecanoyl-ACP (n-C12:0ACP) + NAD+  (cytosol)
   Genes: WP_003239956.1 or WP_041772793.1

20. 3-oxoacyl-[acyl-carrier-protein] synthase (n-C14:0) (3OAS140), EC 2.3.1.86
   Dodecanoyl-ACP (n-C12:0ACP) + H+ + Malonyl-[acyl-carrier protein] -> 3-Oxotetradecanoyl-[acyl-carrier protein] + Acyl carrier protein + CO2  (cytosol)
   Genes: WP_012018160.1 or WP_012018768.1 or WP_041773055.1

21. 3-oxoacyl-[acyl-carrier-protein] reductase (n-C14:0) (3OAR140), EC 2.3.1.86
   3-Oxotetradecanoyl-[acyl-carrier protein] + H+ + NADPH <-> (R)-3-Hydroxytetradecanoyl-[acyl-carrier protein] + NADP+  (cytosol)
   Genes: WP_003240420.1 or WP_003245179.1 or WP_011920918.1 or WP_012018601.1 or WP_012018650.1

22. 3-hydroxyacyl-[acyl-carrier-protein] dehydratase (n-C14:0) (3HAD140), EC 4.2.1.59
   (R)-3-Hydroxytetradecanoyl-[acyl-carrier protein] -> H2O + Trans-Tetradec-2-enoyl-[acyl-carrier protein]  (cytosol)
   Genes: WP_003244215.1 or WP_012018767.1

23. Enoyl-[acyl-carrier-protein] reductase (NADH) (n-C14:0) (EAR140x), EC 2.3.1.-
   H+ + NADH + Trans-Tetradec-2-enoyl-[acyl-carrier protein] -> Myristoyl-ACP (n-C14:0ACP) + NAD+  (cytosol)
   Genes: WP_003239956.1 or WP_041772793.1

24. 3-oxoacyl-[acyl-carrier-protein] synthase (n-C16:0) (3OAS160), EC 2.3.1.86
   H+ + Malonyl-[acyl-carrier protein] + Myristoyl-ACP (n-C14:0ACP) -> 3-Oxohexadecanoyl-[acyl-carrier protein] + Acyl carrier protein + CO2  (cytosol)
   Genes: WP_012018160.1 or WP_012018768.1 or WP_041773055.1

25. 3-oxoacyl-[acyl-carrier-protein] reductase (n-C16:0) (3OAR160), EC 2.3.1.86
   3-Oxohexadecanoyl-[acyl-carrier protein] + H+ + NADPH <-> R-3-hydroxypalmitoyl-[acyl-carrier protein] + NADP+  (cytosol)
   Genes: WP_003240420.1 or WP_003245179.1 or WP_011920918.1 or WP_012018601.1 or WP_012018650.1

26. 3-hydroxyacyl-[acyl-carrier-protein] dehydratase (n-C16:0) (3HAD160), EC 4.2.1.59
   R-3-hydroxypalmitoyl-[acyl-carrier protein] -> H2O + Trans-Hexadec-2-enoyl-[acyl-carrier protein]  (cytosol)
   Genes: WP_003244215.1 or WP_012018767.1

27. Enoyl-[acyl-carrier-protein] reductase (NADH) (n-C16:0) (EAR160x), EC 1.3.1.9
   H+ + NADH + Trans-Hexadec-2-enoyl-[acyl-carrier protein] -> NAD+ + Palmitoyl-ACP (n-C16:0ACP)  (cytosol)
   Genes: WP_003239956.1 or WP_041772793.1

28. 3-oxoacyl-[acyl-carrier-protein] synthase (n-C18:0) (3OAS180), EC 2.3.1.41
   H+ + Malonyl-[acyl-carrier protein] + Palmitoyl-ACP (n-C16:0ACP) -> 3-Oxooctadecanoyl-[acyl-carrier protein] + Acyl carrier protein + CO2  (cytosol)
   Genes: WP_012018768.1 or WP_041773055.1

29. 3-oxoacyl-[acyl-carrier-protein] reductase (n-C18:0) (3OAR180), EC 1.1.1.100
   3-Oxooctadecanoyl-[acyl-carrier protein] + H+ + NADPH <-> (R)-3-Hydroxyoctadecanoyl-[acyl-carrier protein] + NADP+  (cytosol)
   Genes: WP_003240420.1 or WP_003245179.1 or WP_011920918.1 or WP_012018601.1 or WP_012018650.1

30. 3-hydroxyacyl-[acyl-carrier-protein] dehydratase (n-C18:0) (3HAD180), EC 4.2.1.61
   (R)-3-Hydroxyoctadecanoyl-[acyl-carrier protein] -> H2O + Trans-octadec-2-enoyl-[acyl-carrier protein]  (cytosol)
   Genes: WP_003244215.1 or WP_012018767.1

31. Enoyl-[acyl-carrier-protein] reductase (NADH) (n-C18:0) (EAR180x), EC 1.3.1.9
   H+ + NADH + Trans-octadec-2-enoyl-[acyl-carrier protein] -> NAD+ + Octadecanoyl-ACP (n-C18:0ACP)  (cytosol)
   Genes: WP_003239956.1 or WP_041772793.1

32. Enoyl-[acyl-carrier-protein] reductase (NADPH) (n-C18:0) (EAR180y), EC 1.3.1.10
   H+ + NADPH + Trans-octadec-2-enoyl-[acyl-carrier protein] -> NADP+ + Octadecanoyl-ACP (n-C18:0ACP)  (cytosol)
   Genes: WP_003239956.1

33. Acyl-[acyl-carrier-protein] synthetase (n-C14:0) (AACPS1), EC 6.2.1.20
   Acyl carrier protein + ATP + Tetradecanoate (n-C14:0) -> AMP + Myristoyl-ACP (n-C14:0ACP) + Diphosphate  (cytosol)
   Genes: WP_012019262.1

34. Fatty-acyl-ACP hydrolase (FA140ACPHi), EC 3.1.2.14
   H2O + Myristoyl-ACP (n-C14:0ACP) -> Acyl carrier protein + H+ + Tetradecanoate (n-C14:0)  (cytosol)
   Genes: WP_012017799.1

35. Acyl-[acyl-carrier-protein] synthetase  (n-C14:1) (AACPS2), EC 6.2.1.20
   Acyl carrier protein + ATP + Tetradecenoate (n-C14:1) -> AMP + Diphosphate + Cis-tetradec-7-enoyl-[acyl-carrier protein] (n-C14:1)  (cytosol)
   Genes: WP_012019262.1

36. 3-oxoacyl-[acyl-carrier-protein] synthase (n-C16:1) (3OAS161), EC 2.3.1.41
   H+ + Malonyl-[acyl-carrier protein] + Cis-tetradec-7-enoyl-[acyl-carrier protein] (n-C14:1) -> 3-oxo-cis-palm-9-eoyl-[acyl-carrier protein] + Acyl carrier protein + CO2  (cytosol)
   Genes: WP_012018768.1 or WP_041773055.1

37. 3-oxoacyl-[acyl-carrier-protein] reductase (n-C16:1) (3OAR161), EC 1.1.1.100
   3-oxo-cis-palm-9-eoyl-[acyl-carrier protein] + H+ + NADPH -> (R)-3-hydroxy-cis-palm-9-eoyl-[acyl-carrier protein] + NADP+  (cytosol)
   Genes: WP_003240420.1 or WP_003245179.1 or WP_011920918.1 or WP_012018601.1 or WP_012018650.1

38. 3-hydroxyacyl-[acyl-carrier-protein] dehydratase (n-C16:1) (3HAD161), EC 4.2.1.61
   (R)-3-hydroxy-cis-palm-9-eoyl-[acyl-carrier protein] -> H2O + Trans-3-cis-9-palmitoleoyl-[acyl-carrier protein]  (cytosol)
   Genes: WP_003244215.1 or WP_012018767.1

39. Enoyl-[acyl-carrier-protein] reductase (NADH) (n-C16:1) (EAR161x), EC 1.3.1.9
   H+ + NADH + Trans-3-cis-9-palmitoleoyl-[acyl-carrier protein] -> Cis-hexadec-9-enoyl-[acyl-carrier protein] (n-C16:1) + NAD+  (cytosol)
   Genes: WP_003239956.1 or WP_041772793.1

40. 3-oxoacyl-[acyl-carrier-protein] synthase (n-C18:1) (3OAS181), EC 2.3.1.179
   H+ + Cis-hexadec-9-enoyl-[acyl-carrier protein] (n-C16:1) + Malonyl-[acyl-carrier protein] -> 3-oxo-cis-vacc-11-enoyl-[acyl-carrier protein] + Acyl carrier protein + CO2  (cytosol)
   Genes: WP_012018768.1 or WP_041773055.1

41. 3-oxoacyl-[acyl-carrier-protein] reductase (n-C18:1) (3OAR181), EC 1.1.1.100
   3-oxo-cis-vacc-11-enoyl-[acyl-carrier protein] + H+ + NADPH -> (R)-3-hydroxy-cis-vacc-11-enoyl-[acyl-carrier protein] + NADP+  (cytosol)
   Genes: WP_003240420.1 or WP_003245179.1 or WP_011920918.1 or WP_012018601.1 or WP_012018650.1

42. 3-hydroxyacyl-[acyl-carrier-protein] dehydratase (n-C18:1) (3HAD181), EC 4.2.1.61
   (R)-3-hydroxy-cis-vacc-11-enoyl-[acyl-carrier protein] -> H2O + Trans-3-cis-11-vacceoyl-[acyl-carrier protein]  (cytosol)
   Genes: WP_003244215.1 or WP_012018767.1

43. Enoyl-[acyl-carrier-protein] reductase (NADH) (n-C18:1) (EAR181x), EC 1.3.1.9
   H+ + NADH + Trans-3-cis-11-vacceoyl-[acyl-carrier protein] -> NAD+ + Cis-octadec-11-enoyl-[acyl-carrier protein] (n-C18:1)  (cytosol)
   Genes: WP_003239956.1 or WP_041772793.1

44. Enoyl-[acyl-carrier-protein] reductase (NADPH) (n-C18:1) (EAR181y), EC 1.3.1.10
   H+ + NADPH + Trans-3-cis-11-vacceoyl-[acyl-carrier protein] -> NADP+ + Cis-octadec-11-enoyl-[acyl-carrier protein] (n-C18:1)  (cytosol)
   Genes: WP_003239956.1

45. Acyl-[acyl-carrier-protein] synthetase  (n-C16:0) (AACPS3), EC 6.2.1.20
   Acyl carrier protein + ATP + Hexadecanoate (n-C16:0) -> AMP + Palmitoyl-ACP (n-C16:0ACP) + Diphosphate  (cytosol)
   Genes: WP_012019262.1

46. Fatty-acyl-ACP hydrolase (FA160ACPHi), EC 3.1.2.14
   H2O + Palmitoyl-ACP (n-C16:0ACP) -> Acyl carrier protein + H+ + Hexadecanoate (n-C16:0)  (cytosol)
   Genes: WP_012017799.1

47. Acyl-[acyl-carrier-protein] synthetase  (n-C16:1) (AACPS4)
   Acyl carrier protein + ATP + Hexadecenoate (n-C16:1) -> AMP + Cis-hexadec-9-enoyl-[acyl-carrier protein] (n-C16:1) + Diphosphate  (cytosol)
   Genes: WP_012019262.1

48. Fatty-acyl-ACP hydrolase (FA161ACPHi), EC 3.1.2.14
   H2O + Cis-hexadec-9-enoyl-[acyl-carrier protein] (n-C16:1) -> Acyl carrier protein + H+ + Hexadecenoate (n-C16:1)  (cytosol)
   Genes: WP_012017799.1

49. Acyl-[acyl-carrier-protein] synthetase  (n-C18:1) (AACPS5)
   Acyl carrier protein + ATP + Octadecenoate (n-C18:1) -> AMP + Cis-octadec-11-enoyl-[acyl-carrier protein] (n-C18:1) + Diphosphate  (cytosol)
   Genes: WP_012019262.1

50. Acyl-[acyl-carrier-protein] synthetase  (n-C18:0) (AACPS6), EC 6.2.1.20
   Acyl carrier protein + ATP + Octadecanoate (n-C18:0) -> AMP + Octadecanoyl-ACP (n-C18:0ACP) + Diphosphate  (cytosol)
   Genes: WP_012019262.1

51. Acyl-[acyl-carrier-protein] synthetase  (n-C12:0) (AACPS7), EC 6.2.1.
   Acyl carrier protein + ATP + Dodecanoate (n-C12:0) -> AMP + Dodecanoyl-ACP (n-C12:0ACP) + Diphosphate  (cytosol)
   Genes: WP_012019262.1

52. Fatty-acyl-ACP hydrolase (FA120ACPHi), EC 3.1.2.21
   Dodecanoyl-ACP (n-C12:0ACP) + H2O -> Acyl carrier protein + Dodecanoate (n-C12:0) + H+  (cytosol)
   Genes: WP_012017799.1

53. Acyl-[acyl-carrier-protein] synthetase  (n-C10:0) (AACPS8), EC 6.2.1.20
   Acyl carrier protein + ATP + Decanoate (n-C10:0) -> AMP + Decanoyl-ACP (n-C10:0ACP) + Diphosphate  (cytosol)
   Genes: WP_012019262.1

54. Fatty-acyl-ACP hydrolase (FA100ACPHi), EC 3.1.2.21
   Decanoyl-ACP (n-C10:0ACP) + H2O -> Acyl carrier protein + Decanoate (n-C10:0) + H+  (cytosol)
   Genes: WP_012017799.1

55. Acyl-[acyl-carrier-protein] synthetase  (n-C8:0) (AACPS9), EC 6.2.1.
   Acyl carrier protein + ATP + Octanoate (n-C8:0) -> AMP + Octanoyl-ACP (n-C8:0ACP) + Diphosphate  (cytosol)
   Genes: WP_012019262.1

56. Fatty-acyl-ACP hydrolase (FA80ACPHi), EC 3.1.2.21
   H2O + Octanoyl-ACP (n-C8:0ACP) -> Acyl carrier protein + H+ + Octanoate (n-C8:0)  (cytosol)
   Genes: WP_012017799.1

57. Enoyl-[acyl-carrier-protein] reductase (NADPH) (n-C16:1) (EAR161y), EC 1.3.1.10
   H+ + NADPH + Trans-3-cis-9-palmitoleoyl-[acyl-carrier protein] -> Cis-hexadec-9-enoyl-[acyl-carrier protein] (n-C16:1) + NADP+  (cytosol)
   Genes: WP_003239956.1

58. Fatty-acyl-ACP hydrolase (FA141ACPHi), EC 3.1.2.14
   H2O + Cis-tetradec-7-enoyl-[acyl-carrier protein] (n-C14:1) -> Acyl carrier protein + H+ + Tetradecenoate (n-C14:1)  (cytosol)
   Genes: WP_012017799.1

59. Enoyl-[acyl-carrier-protein] reductase (NADPH) (n-C16:0) (EAR160y), EC 1.3.1.10
   H+ + NADPH + Trans-Hexadec-2-enoyl-[acyl-carrier protein] -> NADP+ + Palmitoyl-ACP (n-C16:0ACP)  (cytosol)
   Genes: WP_003239956.1

60. Enoyl-[acyl-carrier-protein] reductase (NADPH) (n-C14:0) (EAR140y), EC 2.3.1.86
   H+ + NADPH + Trans-Tetradec-2-enoyl-[acyl-carrier protein] -> Myristoyl-ACP (n-C14:0ACP) + NADP+  (cytosol)
   Genes: WP_003239956.1

61. Enoyl-[acyl-carrier-protein] reductase (NADPH) (n-C12:0) (EAR120y), EC 2.3.1.86
   H+ + NADPH + Trans-Dodec-2-enoyl-[acyl-carrier protein] -> Dodecanoyl-ACP (n-C12:0ACP) + NADP+  (cytosol)
   Genes: WP_003239956.1

62. Enoyl-[acyl-carrier-protein] reductase (NADPH) (n-C10:0) (EAR100y), EC 2.3.1.86
   H+ + NADPH + Trans-Dec-2-enoyl-[acyl-carrier protein] -> Decanoyl-ACP (n-C10:0ACP) + NADP+  (cytosol)
   Genes: WP_003239956.1

63. Trans-2-decenoyl-ACP isomerase (T2DECAI)
   Trans-Dec-2-enoyl-[acyl-carrier protein] <-> Cis-dec-3-enoyl-[acyl-carrier protein] (n-C10:1)  (cytosol)
   Genes: WP_012018767.1

64. 3-oxoacyl-[acyl-carrier-protein] synthase (n-C12:1) (3OAS121), EC 2.3.1.41
   Cis-dec-3-enoyl-[acyl-carrier protein] (n-C10:1) + H+ + Malonyl-[acyl-carrier protein] -> 3-oxo-cis-dodec-5-enoyl-[acyl-carrier protein] + Acyl carrier protein + CO2  (cytosol)
   Genes: WP_012018768.1 or WP_041773055.1

65. 3-oxoacyl-[acyl-carrier-protein] reductase (n-C12:1) (3OAR121), EC 1.1.1.100
   3-oxo-cis-dodec-5-enoyl-[acyl-carrier protein] + H+ + NADPH -> (R)-3-hydroxy-cis-dodec-5-enoyl-[acyl-carrier protein] + NADP+  (cytosol)
   Genes: WP_003240420.1 or WP_003245179.1 or WP_011920918.1 or WP_012018601.1 or WP_012018650.1

66. 3-hydroxyacyl-[acyl-carrier-protein] dehydratase (n-C12:1) (3HAD121), EC 4.2.1.61
   (R)-3-hydroxy-cis-dodec-5-enoyl-[acyl-carrier protein] -> H2O + Trans-3-cis-5-dodecenoyl-[acyl-carrier protein]  (cytosol)
   Genes: WP_003244215.1 or WP_012018767.1

67. Enoyl-[acyl-carrier-protein] reductase (NADH) (n-C12:1) (EAR121x), EC 1.3.1.9
   H+ + NADH + Trans-3-cis-5-dodecenoyl-[acyl-carrier protein] -> Cis-dodec-5-enoyl-[acyl-carrier protein] (n-C12:1) + NAD+  (cytosol)
   Genes: WP_003239956.1 or WP_041772793.1

68. 3-oxoacyl-[acyl-carrier-protein] synthase (n-C14:1) (3OAS141), EC 2.3.1.41
   Cis-dodec-5-enoyl-[acyl-carrier protein] (n-C12:1) + H+ + Malonyl-[acyl-carrier protein] -> 3-oxo-cis-myristol-7-eoyl-[acyl-carrier protein] + Acyl carrier protein + CO2  (cytosol)
   Genes: WP_012018768.1 or WP_041773055.1

69. 3-oxoacyl-[acyl-carrier-protein] reductase (n-C14:1) (3OAR141), EC 1.1.1.100
   3-oxo-cis-myristol-7-eoyl-[acyl-carrier protein] + H+ + NADPH -> (R)-3-hydroxy-cis-myristol-7-eoyl-[acyl-carrier protein] + NADP+  (cytosol)
   Genes: WP_003240420.1 or WP_003245179.1 or WP_011920918.1 or WP_012018601.1 or WP_012018650.1

70. 3-hydroxyacyl-[acyl-carrier-protein] dehydratase (n-C14:1) (3HAD141), EC 4.2.1.61
   (R)-3-hydroxy-cis-myristol-7-eoyl-[acyl-carrier protein] -> H2O + Trans-3-cis-7-myristoleoyl-[acyl-carrier protein]  (cytosol)
   Genes: WP_003244215.1 or WP_012018767.1

71. Enoyl-[acyl-carrier-protein] reductase (NADH) (n-C14:1) (EAR141x), EC 1.3.1.9
   H+ + NADH + Trans-3-cis-7-myristoleoyl-[acyl-carrier protein] -> NAD+ + Cis-tetradec-7-enoyl-[acyl-carrier protein] (n-C14:1)  (cytosol)
   Genes: WP_003239956.1 or WP_041772793.1

72. Enoyl-[acyl-carrier-protein] reductase (NADPH) (n-C14:1) (EAR141y), EC 1.3.1.10
   H+ + NADPH + Trans-3-cis-7-myristoleoyl-[acyl-carrier protein] -> NADP+ + Cis-tetradec-7-enoyl-[acyl-carrier protein] (n-C14:1)  (cytosol)
   Genes: WP_003239956.1

73. Enoyl-[acyl-carrier-protein] reductase (NADPH) (n-C12:1) (EAR121y), EC 1.3.1.10
   H+ + NADPH + Trans-3-cis-5-dodecenoyl-[acyl-carrier protein] -> Cis-dodec-5-enoyl-[acyl-carrier protein] (n-C12:1) + NADP+  (cytosol)
   Genes: WP_003239956.1

74. Enoyl-[acyl-carrier-protein] reductase (NADPH) (n-C8:0) (EAR80y), EC 2.3.1.86
   H+ + NADPH + Trans-Oct-2-enoyl-[acyl-carrier protein] -> NADP+ + Octanoyl-ACP (n-C8:0ACP)  (cytosol)
   Genes: WP_003239956.1

75. Enoyl-[acyl-carrier-protein] reductase (NADPH) (n-C6:0) (EAR60y), EC 2.3.1.86
   H+ + NADPH + Trans-Hex-2-enoyl-[acyl-carrier protein] -> Hexanoyl-ACP (n-C6:0ACP) + NADP+  (cytosol)
   Genes: WP_003239956.1

76. Enoyl-[acyl-carrier-protein] reductase (NADPH) (n-C4:0) (EAR40y), EC 2.3.1.86
   But-2-enoyl-[acyl-carrier protein] + H+ + NADPH -> Butyryl-ACP (n-C4:0ACP) + NADP+  (cytosol)
   Genes: WP_003239956.1

77. D-alanine-D-alanine ligase (reversible) (ALAALAr), EC 6.3.2.4
   2 D-Alanine + ATP <-> ADP + D-Alanyl-D-alanine + H+ + Phosphate  (cytosol)
   Genes: WP_003242988.1

78. UDP-N-acetylmuramoyl-L-alanyl-D-glutamyl-meso-2,6-diaminopimeloyl-D-alanyl-D-alanine synthetase (UGMDDS), EC 6.3.2.10
   D-Alanyl-D-alanine + ATP + UDP-N-acetylmuramoyl-L-alanyl-D-gamma-glutamyl-meso-2,6-diaminopimelate -> ADP + H+ + Phosphate + UDP-N-acetylmuramoyl-L-alanyl-D-glutamyl-meso-2,6-diaminopimeloyl-D-alanyl-D-alanine  (cytosol)
   Genes: WP_011921026.1

79. Phospho-N-acetylmuramoyl-pentapeptide-transferase (meso-2,6-diaminopimelate) (PAPPT3), EC 2.7.8.13
   Undecaprenyl phosphate + UDP-N-acetylmuramoyl-L-alanyl-D-glutamyl-meso-2,6-diaminopimeloyl-D-alanyl-D-alanine -> Undecaprenyl-diphospho-N-acetylmuramoyl-L-alanyl-D-glutamyl-meso-2,6-diaminopimeloyl-D-alanyl-D-alanine + UMP  (cytosol)
   Genes: WP_003242979.1

80. UDP-N-acetylglucosamine-N-acetylmuramyl-(pentapeptide)pyrophosphoryl-undecaprenol N-acetylglucosamine transferase (UAGPT3), EC 2.4.1.227
   UDP-N-acetyl-D-glucosamine + Undecaprenyl-diphospho-N-acetylmuramoyl-L-alanyl-D-glutamyl-meso-2,6-diaminopimeloyl-D-alanyl-D-alanine -> H+ + Undecaprenyl-diphospho-N-acetylmuramoyl-(N-acetylglucosamine)-L-ala-D-glu-meso-2,6-diaminopimeloyl-D-ala-D-ala + UDP  (cytosol)
   Genes: WP_011921029.1

81. Ethanolamine ammonia-lyase (ETHAAL), EC 4.3.1.7
   Ethanolamine -> Acetaldehyde + Ammonium  (cytosol)
   Genes: WP_012018918.1 and WP_012018919.1

82. Fatty-acid-CoA ligase (decanoate transport via vectoral Co-A coupling) (FACOAL100t2pp)
   ATP [cytosol] + CoA [cytosol] + Decanoate (n-C10:0) [periplasm] + H+ [periplasm] -> AMP [cytosol] + Decanoyl-CoA (n-C10:0CoA) [cytosol] + H+ [cytosol] + Diphosphate [cytosol]
   Genes: WP_003245418.1 or WP_012018056.1 or WP_012018237.1 or WP_012019610.1

83. Fatty-acid-CoA thioesterase (decanoate) (FACOAE100), EC 3.1.2.2
   Decanoyl-CoA (n-C10:0CoA) + H2O -> CoA + Decanoate (n-C10:0) + H+  (cytosol)
   Genes: WP_012019655.1

84. Fatty-acid-CoA ligase (dodecanoate transport via vectoral Co-A coupling) (FACOAL120t2pp)
   ATP [cytosol] + CoA [cytosol] + Dodecanoate (n-C12:0) [periplasm] + H+ [periplasm] -> AMP [cytosol] + Dodecanoyl-CoA (n-C12:0CoA) [cytosol] + H+ [cytosol] + Diphosphate [cytosol]
   Genes: WP_003245418.1 or WP_012018056.1 or WP_012018237.1 or WP_012019610.1

85. Fatty-acid-CoA thioesterase (dodecanoate) (FACOAE120), EC 3.1.2.2
   Dodecanoyl-CoA (n-C12:0CoA) + H2O -> CoA + Dodecanoate (n-C12:0) + H+  (cytosol)
   Genes: WP_012019655.1

86. Fatty-acid-CoA ligase (tetradecanoate transport via vectoral Co-A coupling) (FACOAL140t2pp)
   ATP [cytosol] + CoA [cytosol] + H+ [periplasm] + Tetradecanoate (n-C14:0) [periplasm] -> AMP [cytosol] + H+ [cytosol] + Diphosphate [cytosol] + Tetradecanoyl-CoA (n-C14:0CoA) [cytosol]
   Genes: WP_003245418.1 or WP_012018056.1 or WP_012018237.1 or WP_012019610.1

87. Fatty-acid-CoA thioesterase (tetradecanoate) (FACOAE140), EC 3.1.2.2
   H2O + Tetradecanoyl-CoA (n-C14:0CoA) -> CoA + H+ + Tetradecanoate (n-C14:0)  (cytosol)
   Genes: WP_003241237.1 or WP_012019655.1

88. Fatty-acid-CoA ligase (tetradecenoate transport via vectoral Co-A coupling) (FACOAL141t2pp)
   ATP [cytosol] + CoA [cytosol] + H+ [periplasm] + Tetradecenoate (n-C14:1) [periplasm] -> AMP [cytosol] + H+ [cytosol] + Diphosphate [cytosol] + Tetradecenoyl-CoA (n-C14:1CoA) [cytosol]
   Genes: WP_012018237.1 or WP_012019610.1

89. Fatty-acid-CoA thioesterase (tetradecenoate) (FACOAE141)
   H2O + Tetradecenoyl-CoA (n-C14:1CoA) -> CoA + H+ + Tetradecenoate (n-C14:1)  (cytosol)
   Genes: WP_012019655.1

90. Fatty-acid-CoA ligase (hexadecanoate transport via vectoral Co-A coupling) (FACOAL160t2pp)
   ATP [cytosol] + CoA [cytosol] + H+ [periplasm] + Hexadecanoate (n-C16:0) [periplasm] -> AMP [cytosol] + H+ [cytosol] + Palmitoyl-CoA (n-C16:0CoA) [cytosol] + Diphosphate [cytosol]
   Genes: WP_003245418.1 or WP_012018056.1 or WP_012018237.1 or WP_012019610.1

91. Fatty-acid-CoA thioesterase (hexadecanoate) (FACOAE160), EC 3.1.2.22
   H2O + Palmitoyl-CoA (n-C16:0CoA) -> CoA + H+ + Hexadecanoate (n-C16:0)  (cytosol)
   Genes: WP_003241237.1 or WP_012019655.1

92. Fatty-acid-CoA ligase (hexadecenoate transport via vectoral Co-A coupling) (FACOAL161t2pp)
   ATP [cytosol] + CoA [cytosol] + H+ [periplasm] + Hexadecenoate (n-C16:1) [periplasm] -> AMP [cytosol] + H+ [cytosol] + Hexadecenoyl-CoA (n-C16:1CoA) [cytosol] + Diphosphate [cytosol]
   Genes: WP_012018237.1 or WP_012019610.1

93. Fatty-acid-CoA thioesterase (hexadecenoate) (FACOAE161)
   H2O + Hexadecenoyl-CoA (n-C16:1CoA) -> CoA + H+ + Hexadecenoate (n-C16:1)  (cytosol)
   Genes: WP_003241237.1 or WP_012019655.1

94. Fatty-acid-CoA ligase (octadecanoate transport via vectoral Co-A coupling) (FACOAL180t2pp)
   ATP [cytosol] + CoA [cytosol] + H+ [periplasm] + Octadecanoate (n-C18:0) [periplasm] -> AMP [cytosol] + H+ [cytosol] + Diphosphate [cytosol] + Stearoyl-CoA (n-C18:0CoA) [cytosol]
   Genes: WP_012018237.1 or WP_012019610.1

95. Fatty-acid-CoA thioesterase (octadecanoate) (FACOAE180), EC 3.1.2.2
   H2O + Stearoyl-CoA (n-C18:0CoA) -> CoA + H+ + Octadecanoate (n-C18:0)  (cytosol)
   Genes: WP_012019655.1

96. Fatty-acid-CoA ligase (octadecenoate transport via vectoral Co-A coupling) (FACOAL181t2pp)
   ATP [cytosol] + CoA [cytosol] + H+ [periplasm] + Octadecenoate (n-C18:1) [periplasm] -> AMP [cytosol] + H+ [cytosol] + Octadecenoyl-CoA (n-C18:1CoA) [cytosol] + Diphosphate [cytosol]
   Genes: WP_012018237.1 or WP_012019610.1

97. Fatty-acid-CoA thioesterase (octadecenoate) (FACOAE181)
   H2O + Octadecenoyl-CoA (n-C18:1CoA) -> CoA + H+ + Octadecenoate (n-C18:1)  (cytosol)
   Genes: WP_012019655.1

98. Fatty-acid-CoA ligase (hexanoate transport via vectoral Co-A coupling) (FACOAL60t2pp)
   ATP [cytosol] + CoA [cytosol] + H+ [periplasm] + Hexanoate (n-C6:0) [periplasm] -> AMP [cytosol] + H+ [cytosol] + Hexanoyl-CoA (n-C6:0CoA) [cytosol] + Diphosphate [cytosol]
   Genes: WP_003245418.1 or WP_012018056.1 or WP_012018237.1 or WP_012019610.1

99. Fatty-acid-CoA thioesterase (hexanoate) (FACOAE60)
   H2O + Hexanoyl-CoA (n-C6:0CoA) -> CoA + H+ + Hexanoate (n-C6:0)  (cytosol)
   Genes: WP_012019655.1

100. Fatty-acid-CoA ligase (octanoate transport via vectoral Co-A coupling) (FACOAL80t2pp)
   ATP [cytosol] + CoA [cytosol] + H+ [periplasm] + Octanoate (n-C8:0) [periplasm] -> AMP [cytosol] + H+ [cytosol] + Octanoyl-CoA (n-C8:0CoA) [cytosol] + Diphosphate [cytosol]
   Genes: WP_003245418.1 or WP_012018056.1 or WP_012018237.1 or WP_012019610.1

101. Fatty-acid-CoA thioesterase (octanoate) (FACOAE80)
   H2O + Octanoyl-CoA (n-C8:0CoA) -> CoA + H+ + Octanoate (n-C8:0)  (cytosol)
   Genes: WP_012019655.1

102. Glucosamine-1-phosphate N-acetyltransferase (G1PACT), EC 2.3.1.157
   Acetyl-CoA + D-Glucosamine 1-phosphate -> N-Acetyl-D-glucosamine 1-phosphate + CoA + H+  (cytosol)
   Genes: WP_012020329.1

103. UDP-N-acetylglucosamine diphosphorylase (UAGDP), EC 2.7.7.23
   N-Acetyl-D-glucosamine 1-phosphate + H+ + UTP -> Diphosphate + UDP-N-acetyl-D-glucosamine  (cytosol)
   Genes: WP_012020329.1

104. UDP-N-acetylglucosamine:undecaprenylphosphate N-acetylglucosamine -1-phosphate transferase (ACGAMT)
   UDP-N-acetyl-D-glucosamine + Undecaprenyl phosphate -> UMP + Undecaprenyl diphospho N-acetyl-glucosamine  (cytosol)

105. UDP-N-acetylglucosamine 1-carboxyvinyltransferase (UAGCVT), EC 2.5.1.7
   Phosphoenolpyruvate + UDP-N-acetyl-D-glucosamine -> Phosphate + UDP-N-acetyl-3-O-(1-carboxyvinyl)-D-glucosamine  (cytosol)
   Genes: WP_003242912.1

106. UDP-N-acetylenolpyruvoylglucosamine reductase (UAPGR), EC 1.3.1.98
   H+ + NADPH + UDP-N-acetyl-3-O-(1-carboxyvinyl)-D-glucosamine -> NADP+ + UDP-N-acetylmuramate  (cytosol)
   Genes: WP_012018153.1

107. UDP-N-acetylmuramoyl-L-alanine synthetase (UAMAS), EC 6.3.2.8
   L-Alanine + ATP + UDP-N-acetylmuramate -> ADP + H+ + Phosphate + UDP-N-acetylmuramoyl-L-alanine  (cytosol)
   Genes: WP_003242986.1

108. UDP-N-acetylmuramoyl-L-alanyl-D-glutamate synthetase (UAMAGS), EC 6.3.2.9
   ATP + D-Glutamate + UDP-N-acetylmuramoyl-L-alanine -> ADP + H+ + Phosphate + UDP-N-acetylmuramoyl-L-alanyl-D-glutamate  (cytosol)
   Genes: WP_011921027.1

109. UDP-N-acetylmuramoyl-L-alanyl-D-glutamyl-meso-2,6-diaminopimelate synthetase (UAAGDS), EC 6.3.2.13
   Meso-2,6-Diaminoheptanedioate + ATP + UDP-N-acetylmuramoyl-L-alanyl-D-glutamate -> ADP + H+ + Phosphate + UDP-N-acetylmuramoyl-L-alanyl-D-gamma-glutamyl-meso-2,6-diaminopimelate  (cytosol)
   Genes: WP_011921025.1

110. Alpha-D-glucose cytidylyltransferase (G1PCTYT), EC 2.7.7.33
   CTP + D-Glucose 1-phosphate + H+ <-> Diphosphate + CDP-glucose  (cytosol)

111. CDP glucose 4 6 dehydratase (CDPGLC46DH), EC 4.2.1.45
   CDP-glucose -> H2O + CDP-4-dehydro-6-deoxy-D-glucose  (cytosol)

112. CDP 4 dehydro 6 deoxyglucose reductase (CDP4D6DGLCRx)
   H+ + NADH + CDP-4-dehydro-6-deoxy-D-glucose -> H2O + NAD+ + CDP-4-dehydro-3-6-dideoxy-D-glucose  (cytosol)

113. CDP abequose synthase (CDPABEQS)
   H+ + NADH + CDP-4-dehydro-3-6-dideoxy-D-glucose -> NAD+ + CDP-abequose  (cytosol)

114. Glucose-1-phosphate thymidylyltransferase (G1PTT), EC 2.7.7.24
   DTTP + D-Glucose 1-phosphate + H+ -> DTDPglucose + Diphosphate  (cytosol)
   Genes: WP_012020071.1

115. DTDPglucose 4,6-dehydratase (TDPGDH), EC 4.2.1.46
   DTDPglucose -> DTDP-4-dehydro-6-deoxy-D-glucose + H2O  (cytosol)
   Genes: WP_012018347.1 or WP_012019389.1 or WP_012020070.1

116. DTDP-4-dehydrorhamnose 3,5-epimerase (TDPDRE), EC 5.1.3.13
   DTDP-4-dehydro-6-deoxy-D-glucose -> DTDP-4-dehydro-6-deoxy-L-mannose  (cytosol)
   Genes: WP_012020072.1

117. DTDP-4-dehydrorhamnose reductase (TDPDRR), EC 1.1.1.133
   DTDP-4-dehydro-6-deoxy-L-mannose + H+ + NADPH -> DTDP-L-rhamnose + NADP+  (cytosol)
   Genes: WP_012018343.1 or WP_012020073.1

118. UTP-glucose-1-phosphate uridylyltransferase (irreversible) (GALUi), EC 2.7.7.9
   D-Glucose 1-phosphate + H+ + UTP -> Diphosphate + UDPglucose  (cytosol)
   Genes: WP_003244954.1

119. UDPglucose 6-dehydrogenase (UDPGD), EC 1.1.1.22
   H2O + 2 NAD+ + UDPglucose -> 3 H+ + 2 NADH + UDP-D-glucuronate  (cytosol)
   Genes: WP_012018201.1 or WP_012018332.1 or WP_012018688.1

120. Glutamine-fructose-6-phosphate transaminase (GF6PTA), EC 2.6.1.16
   D-Fructose 6-phosphate + L-Glutamine -> D-Glucosamine 6-phosphate + L-Glutamate  (cytosol)
   Genes: WP_012020326.1

121. Phosphoglucosamine mutase (PGAMT), EC 5.4.2.10
   D-Glucosamine 1-phosphate <-> D-Glucosamine 6-phosphate  (cytosol)
   Genes: WP_012019578.1

122. Glutamate racemase (GLUR), EC 5.1.1.3
   D-Glutamate <-> L-Glutamate  (cytosol)
   Genes: WP_011921127.1

123. Myo-inositol 1-phosphatase (MI1PP), EC 3.1.3.25
   H2O + 1D-myo-Inositol 1-phosphate -> Myo-Inositol + Phosphate  (cytosol)
   Genes: WP_003246238.1

124. O-antigen Acetyl-Transferase (OACT)
   Acetyl-CoA + Undecaprenyl diphosphate galactose-rhamnose-mannose-abequose -> CoA + Undecaprenyl diphosphate galactose-rhamnose-mannose-abequose-acetyl  (cytosol)

125. Undecaprenyl-diphosphatase (UDCPDP)
   H2O + Undecaprenyl diphosphate -> H+ + Phosphate + Undecaprenyl phosphate  (cytosol)
   Genes: WP_012018574.1

126. UDPgalactopyranose mutase (UDPGALM), EC 5.4.99.9
   UDPgalactose -> UDP-D-galacto-1,4-furanose  (cytosol)
   Genes: WP_012018678.1

127. GDP-mannose phyrophosphatase (GDPMNP), EC 3.6.1.21
   GDP-D-mannose + H2O -> GMP + 2 H+ + D-Mannose 1-phosphate  (cytosol)

128. Mannose-1-phosphate guanylyltransferase (GDP) (MAN1PT2), EC 2.7.7.22
   GDP + H+ + D-Mannose 1-phosphate -> GDP-D-mannose + Phosphate  (cytosol)
   Genes: WP_012018200.1 or WP_012019859.1 or WP_012020068.1

Genes: WP_003244215.1, WP_012018767.1, WP_003240420.1, WP_003245179.1, WP_011920918.1, WP_012018601.1, WP_012018650.1, WP_012018160.1, WP_012018768.1, WP_041773055.1, WP_012019262.1, WP_003242988.1, WP_003239956.1, WP_041772793.1, WP_012018918.1, WP_012018919.1, WP_012017799.1, WP_012019655.1, WP_003241237.1, WP_003245418.1, WP_012018056.1, WP_012018237.1, WP_012019610.1, WP_012020329.1, WP_012020071.1, WP_003244954.1, WP_012020326.1, WP_011921127.1, WP_012018200.1, WP_012019859.1, WP_012020068.1, WP_003246238.1, WP_003242979.1, WP_012019578.1, WP_012020072.1, WP_012018343.1, WP_012020073.1, WP_012018347.1, WP_012019389.1, WP_012020070.1, WP_011921025.1, WP_003242912.1, WP_011921029.1, WP_011921027.1, WP_003242986.1, WP_012018153.1, WP_012018574.1, WP_012018678.1, WP_012018201.1, WP_012018332.1, WP_012018688.1, WP_011921026.1